A KEGG organism pathway
Organism: Streptococcus iniae ISET0901 (Prokaryotes > Bacteria > Bacilli > Streptococcus)
The steps and any description are KEGG's general ones. This genome's genes are matched to them by orthology.

[Genes]
  DQ08_00720: DNA-directed RNA polymerase subunit beta [K03043; EC 2.7.7.6]
  DQ08_00725: DNA-directed RNA polymerase subunit beta' [K03046; EC 2.7.7.6]
  DQ08_00515: DNA-directed RNA polymerase subunit alpha [K03040; EC 2.7.7.6]
  DQ08_07765: DNA-directed RNA polymerase subunit omega [K03060; EC 2.7.7.6]
  DQ08_01940: DNA-directed RNA polymerase subunit delta [K03048]

The pathway described above: RNA polymerase - Streptococcus iniae ISET0901
KEGG pathway siq03020
Class: Genetic Information Processing > Transcription
